One subsystem of GCA_900537995.1 (dienerlab/2026_strain_course), a genome-scale metabolic model of an organism or community that the file does not name: 82 reactions and 6 genes.

- H+ + NADH + (2E)-Dodecenoyl-[acp] => NAD + Dodecanoyl-ACP in the cytosol. Dodecanoyl-[acyl-carrier protein]:malonyl-CoA C-acyltransferase(decarboxylating, oxoacyl- and enoyl-reducing) (EC 1.3.1.9), encoded by LR027880_1_310.
- H+ + Dodecanoyl-ACP + Malonyl-acyl-carrierprotein- => CO2 + 3-oxotetradecanoyl-acp + ACP in the cytosol. dodecanoyl-[acyl-carrier-protein]:malonyl-[acyl-carrier-protein] C-acyltransferase (decarboxylating) (EC 2.3.1.179, 2.3.1.41), encoded by LR027880_1_312 or LR027880_1_313 or LR027880_1_316.
- NADP + HMA <=> H+ + NADPH + 3-oxotetradecanoyl-acp in the cytosol. (3R)-3-Hydroxytetradecanoyl-[acyl-carrier-protein]:NADP+ oxidoreductase (EC 1.1.1.100), encoded by LR027880_1_312.
- H2O + Dodecanoyl-ACP => H+ + ACP + ddca in the cytosol. Dodecanoyl-[acyl-carrier-protein] hydrolase (EC 3.1.2.21), encoded by LR027880_1_176 or LR027880_1_2300.
- (R)-3-Hydroxybutanoyl-[acyl-carrier protein] => H2O + But-2-enoyl-[acyl-carrier protein] in the cytosol. (3R)-3-Hydroxybutanoyl-[acyl-carrier-protein] hydro-lyase (EC 4.2.1.59), no gene assigned.
- H+ + NADH + But-2-enoyl-[acyl-carrier protein] => NAD + Butyryl-ACP in the cytosol. Butyryl-[acyl-carrier protein]:malonyl-CoA C-acyltransferase(decarboxylating, oxoacyl- and enoyl-reducing) (EC 1.3.1.9), encoded by LR027880_1_310.
- H+ + Butyryl-ACP + Malonyl-acyl-carrierprotein- => CO2 + 3-Oxohexanoyl-[acp] + ACP in the cytosol. butyryl-[acyl-carrier protein]:malonyl-[acyl-carrier-protein] C-acyltransferase (decarboxylating) (EC 2.3.1.179, 2.3.1.41), encoded by LR027880_1_312 or LR027880_1_313 or LR027880_1_316.
- NADP + D-3-Hydroxyhexanoyl-[acp] <=> H+ + NADPH + 3-Oxohexanoyl-[acp] in the cytosol. (3R)-3-Hydroxyhexanoyl-[acyl-carrier-protein]:NADP+ oxidoreductase (EC 1.1.1.100), encoded by LR027880_1_312.
- (R)-3-Hydroxyacyl-[acyl-carrier protein] <=> H2O + But-2-enoyl-[acyl-carrier protein] in the cytosol. 3-hydroxyacyl-[acyl-carrier-protein] dehydratase (n-C4:0) (EC 4.2.1.59), no gene assigned.
- D-3-Hydroxyhexanoyl-[acp] <=> H2O + (2E)-Hexenoyl-[acp] in the cytosol. (3R)-3-Hydroxybutanoyl-[acyl-carrier-protein] hydro-lyase (EC 2.3.1.85, 2.3.1.86), encoded by LR027880_1_312.
- H+ + NADH + (2E)-Hexenoyl-[acp] => NAD + Hexanoyl-ACP in the cytosol. Hexanoyl-[acyl-carrier protein]:malonyl-CoA C-acyltransferase(decarboxylating, oxoacyl- and enoyl-reducing) (EC 1.3.1.9), encoded by LR027880_1_310.
- H+ + Hexanoyl-ACP + Malonyl-acyl-carrierprotein- => CO2 + 3-oxooctanoyl-acp + ACP in the cytosol. hexanoyl-[acyl-carrier protein]:malonyl-[acyl-carrier-protein] C-acyltransferase (decarboxylating) (EC 2.3.1.179, 2.3.1.41), encoded by LR027880_1_312 or LR027880_1_313 or LR027880_1_316.
- NADP + (R)-3-Hydroxyoctanoyl-[acyl-carrier protein] <=> H+ + NADPH + 3-oxooctanoyl-acp in the cytosol. (3R)-3-Hydroxyoctanoyl-[acyl-carrier-protein]:NADP+ oxidoreductase (EC 1.1.1.100), encoded by LR027880_1_312.
- R-3-hydroxypalmitoyl-acyl-carrierprotein- <=> H2O + (2E)-Hexadecenoyl-[acp] in the cytosol. (3R)-3-Hydroxypalmitoyl-[acyl-carrier-protein] hydro-lyase (EC 2.3.1.85, 2.3.1.86), encoded by LR027880_1_312.
- H+ + NADH + (2E)-Hexadecenoyl-[acp] => NAD + hexadecanoyl-acp in the cytosol. Hexadecanoyl-[acyl-carrier protein]:malonyl-CoA C-acyltransferase(decarboxylating, oxoacyl- and enoyl-reducing) (EC 1.3.1.9), encoded by LR027880_1_310.
- H+ + NADH + (2E)-Hexadecenoyl-[acp] => NAD + Palmitoyl-ACP in the cytosol. trans hexadecenoyl-[acp] reductase (EC 1.3.1.9), encoded by LR027880_1_310.
- H+ + Malonyl-acyl-carrierprotein- + Palmitoyl-ACP => CO2 + ACP + 3-Oxooctadecanoyl-[acyl-carrier protein] in the cytosol. 3-oxoacyl-[acyl-carrier-protein] synthase (n-C18:0) (EC 2.3.1.179, 2.3.1.41), encoded by LR027880_1_313.
- H+ + NADPH + 3-Oxooctadecanoyl-[acyl-carrier protein] <=> NADP + R-3-Hydroxyoctadecanoyl-acyl-carrierprotein- in the cytosol. 3-oxoacyl-[acyl-carrier-protein] reductase (n-C18:0) (EC 1.1.1.100), encoded by LR027880_1_312.
- R-3-Hydroxyoctadecanoyl-acyl-carrierprotein- => H2O + trans-octadec-2-enoyl-[acyl-carrier protein] in the cytosol. 3-hydroxyacyl-[acyl-carrier-protein] dehydratase (n-C18:0) (EC 4.2.1.59), no gene assigned.
- (R)-3-Hydroxyoctanoyl-[acyl-carrier protein] => H2O + (2E)-Octenoyl-[acp] in the cytosol. (3R)-3-Hydroxybutanoyl-[acyl-carrier-protein] hydro-lyase (EC 2.3.1.85, 2.3.1.86), encoded by LR027880_1_312.
- H+ + NADH + (2E)-Octenoyl-[acp] => NAD + Octanoyl-ACP in the cytosol. Octanoyl-[acyl-carrier protein]:malonyl-CoA C-acyltransferase(decarboxylating, oxoacyl- and enoyl-reducing) (EC 1.3.1.9), encoded by LR027880_1_310.
- H+ + Octanoyl-ACP + Malonyl-acyl-carrierprotein- => CO2 + 3-oxodecanoyl-acp + ACP in the cytosol. Octanoyl-[acyl-carrier protein]:malonyl-[acyl-carrier-protein] C-acyltransferase (decarboxylating) (EC 2.3.1.179, 2.3.1.41), encoded by LR027880_1_312 or LR027880_1_313 or LR027880_1_316.
- H+ + NADPH + 3-oxodecanoyl-acp => NADP + (R)-3-Hydroxydecanoyl-[acyl-carrier protein] in the cytosol. (3R)-3-Hydroxydecanoyl-[acyl-carrier-protein]:NADP+ oxidoreductase (EC 1.1.1.100), encoded by LR027880_1_312.
- (R)-3-Hydroxydecanoyl-[acyl-carrier protein] <=> H2O + (2E)-Decenoyl-[acp] in the cytosol. (3R)-3-Hydroxybutanoyl-[acyl-carrier-protein] hydro-lyase (EC 2.3.1.85, 2.3.1.86), encoded by LR027880_1_312.
- H+ + NADH + (2E)-Decenoyl-[acp] => NAD + Decanoyl-ACP in the cytosol. Decanoyl-[acyl-carrier protein]:malonyl-CoA C-acyltransferase(decarboxylating, oxoacyl- and enoyl-reducing) (EC 1.3.1.9), encoded by LR027880_1_310.
- H+ + Decanoyl-ACP + Malonyl-acyl-carrierprotein- => CO2 + 3-oxododecanoyl-acp + ACP in the cytosol. Decanoyl-[acyl-carrier protein]:malonyl-[acyl-carrier-protein] C-acyltransferase (decarboxylating) (EC 2.3.1.179, 2.3.1.41), encoded by LR027880_1_312 or LR027880_1_313 or LR027880_1_316.
- NADP + D-3-Hydroxydodecanoyl-[acp] <=> H+ + NADPH + 3-oxododecanoyl-acp in the cytosol. (3R)-3-Hydroxydodecanoyl-[acyl-carrier-protein]:NADP+ oxidoreductase (EC 1.1.1.100), encoded by LR027880_1_312.
- H2O + Decanoyl-ACP => H+ + ACP + Decanoate in the cytosol. fatty-acyl-ACP hydrolase (EC 3.1.2.14), no gene assigned.
- H2O + Octanoyl-ACP => H+ + ACP + octanoate in the cytosol. fatty-acyl-ACP hydrolase (EC 3.1.2.14), no gene assigned.
- HMA <=> H2O + (2E)-Tetradecenoyl-[acp] in the cytosol. (3R)-3-Hydroxypalmitoyl-[acyl-carrier-protein] hydro-lyase (EC 2.3.1.85, 2.3.1.86), encoded by LR027880_1_312.
- H+ + NADH + (2E)-Tetradecenoyl-[acp] => NAD + Myristoyl-ACP in the cytosol. Tetradecanoyl-[acyl-carrier protein]:malonyl-CoA C-acyltransferase(decarboxylating, oxoacyl- and enoyl-reducing) (EC 1.3.1.9), encoded by LR027880_1_310.
- H+ + Myristoyl-ACP + Malonyl-acyl-carrierprotein- => CO2 + 3-oxohexadecanoyl-acp + ACP in the cytosol. Tetradecanoyl-[acyl-carrier protein]:malonyl-[acyl-carrier-protein] C-acyltransferase (decarboxylating) (EC 2.3.1.179, 2.3.1.41), encoded by LR027880_1_312 or LR027880_1_313 or LR027880_1_316.
- NADP + R-3-hydroxypalmitoyl-acyl-carrierprotein- <=> H+ + NADPH + 3-oxohexadecanoyl-acp in the cytosol. (3R)-3-Hydroxypalmitoyl-[acyl-carrier-protein]:NADP+ oxidoreductase (EC 1.1.1.100), encoded by LR027880_1_312.
- H2O + Myristoyl-ACP => H+ + ACP + Myristic acid in the cytosol. fatty-acyl-ACP hydrolase (EC 3.1.2.14), no gene assigned.
- NADP + (R)-3-Hydroxybutanoyl-[acyl-carrier protein] <=> H+ + NADPH + Acetoacetyl-ACP in the cytosol. (3R)-3-Hydroxybutanoyl-[acyl-carrier protein]:NADP+ oxidoreductase (EC 1.1.1.100), encoded by LR027880_1_312.
- H+ + NADPH + 4-methyl-3-oxo-hexanoyl-ACP <=> NADP + 4-methyl-3-hydroxy-hexanoyl-ACP in the cytosol. 4-methyl-3-oxo-hexanoyl-ACP:NADP+ oxidoreductase (EC 1.1.1.100), encoded by LR027880_1_312.
- H+ + NADPH + 6-methyl-3-oxo-octanoyl-ACP <=> NADP + 6-methyl-3-hydroxy-octanoyl-ACP in the cytosol. 6-methyl-3-oxo-octanoyl-ACP:NADP+ oxidoreductase (EC 1.1.1.100), encoded by LR027880_1_312.
- H+ + NADPH + 8-methyl-3-oxo-decanoyl-ACP <=> NADP + 8-methyl-3-hydroxy-decanoyl-ACP in the cytosol. 8-methyl-3-oxo-decanoyl-ACP:NADP+ oxidoreductase (EC 1.1.1.100), encoded by LR027880_1_312.
- H+ + NADPH + 10-methyl-3-oxo-dodecanoyl-ACP <=> NADP + 10-methyl-3-hydroxy-dodecanoyl-ACP in the cytosol. 10-methyl-3-oxo-dodecanoyl-ACP:NADP+ oxidoreductase (EC 1.1.1.100), encoded by LR027880_1_312.
- H+ + NADPH + 12-methyl-3-oxo-tetra-decanoyl-ACP <=> NADP + 12-methyl-3-hydroxy-tetra-decanoyl-ACP in the cytosol. 12-methyl-3-oxo-tetra-decanoyl-ACP:NADP+ oxidoreductase (EC 1.1.1.100), encoded by LR027880_1_312.
- H+ + NADPH + 14-methyl-3-oxo-hexa-decanoyl-ACP <=> NADP + 14-methyl-3-hydroxy-hexa-decanoyl-ACP in the cytosol. 14-methyl-3-oxo-hexa-decanoyl-ACP:NADP+ oxidoreductase (EC 1.1.1.100), encoded by LR027880_1_312.
- H+ + NADPH + 5-methyl-3-oxo-hexanoyl-ACP <=> NADP + 5-methyl-3-hydroxy-hexanoyl-ACP in the cytosol. 5-methyl-3-oxo-hexanoyl-ACP:NADP+ oxidoreductase (EC 1.1.1.100), encoded by LR027880_1_312.
- H+ + NADPH + 7-methyl-3-oxo-octanoyl-ACP <=> NADP + 7-methyl-3-hydroxy-octanoyl-ACP in the cytosol. 7-methyl-3-oxo-octanoyl-ACP:NADP+ oxidoreductase (EC 1.1.1.100), encoded by LR027880_1_312.
- H+ + NADPH + 9-methyl-3-oxo-decanoyl-ACP <=> NADP + 9-methyl-3-hydroxy-decanoyl-ACP in the cytosol. 9-methyl-3-oxo-decanoyl-ACP:NADP+ oxidoreductase (EC 1.1.1.100), encoded by LR027880_1_312.
- H+ + NADPH + 11-methyl-3-oxo-dodecanoyl-ACP <=> NADP + 11-methyl-3-hydroxy-dodecanoyl-ACP in the cytosol. 11-methyl-3-oxo-dodecanoyl-ACP:NADP+ oxidoreductase (EC 1.1.1.100), encoded by LR027880_1_312.
- H+ + NADPH + 13-methyl-3-oxo-tetra-decanoyl-ACP <=> NADP + 13-methyl-3-hydroxy-tetra-decanoyl-ACP in the cytosol. 13-methyl-3-oxo-tetra-decanoyl-ACP:NADP+ oxidoreductase (EC 1.1.1.100), encoded by LR027880_1_312.
- H+ + NADPH + 15-methyl-3-oxo-hexa-decanoyl-ACP <=> NADP + 15-methyl-3-hydroxy-hexa-decanoyl-ACP in the cytosol. 15-methyl-3-oxo-hexa-decanoyl-ACP:NADP+ oxidoreductase (EC 1.1.1.100), encoded by LR027880_1_312.
- H+ + NADPH + 4-methyl-3-oxo-pentanoyl-ACP <=> NADP + 4-methyl-3-hydroxy-pentanoyl-ACP in the cytosol. 4-methyl-3-oxo-pentanoyl-ACP:NADP+ oxidoreductase (EC 1.1.1.100), encoded by LR027880_1_312.
- H+ + NADPH + 6-methyl-3-oxo-heptanoyl-ACP <=> NADP + 6-methyl-3-hydroxy-heptanoyl-ACP in the cytosol. 6-methyl-3-oxo-heptanoyl-ACP:NADP+ oxidoreductase (EC 1.1.1.100), encoded by LR027880_1_312.
- H+ + NADPH + 8-methyl-3-oxo-nonanoyl-ACP <=> NADP + 8-methyl-3-hydroxy-nonanoyl-ACP in the cytosol. 8-methyl-3-oxo-nonanoyl-ACP:NADP+ oxidoreductase (EC 1.1.1.100), encoded by LR027880_1_312.
- H+ + NADPH + 10-methyl-3-oxo-undecanoyl-ACP <=> NADP + 10-methyl-3-hydroxy-undecanoyl-ACP in the cytosol. 10-methyl-3-oxo-undecanoyl-ACP:NADP+ oxidoreductase (EC 1.1.1.100), encoded by LR027880_1_312.
- H+ + NADPH + 12-methyl-3-oxo-tridecanoyl-ACP <=> NADP + 12-methyl-3-hydroxy-tridecanoyl-ACP in the cytosol. 12-methyl-3-oxo-tridecanoyl-ACP:NADP+ oxidoreductase (EC 1.1.1.100), encoded by LR027880_1_312.
- H+ + NADPH + 14-methyl-3-oxo-pentadecanoyl-ACP <=> NADP + 14-methyl-3-hydroxy-pentadecanoyl-ACP in the cytosol. 14-methyl-3-oxo-pentadecanoyl-ACP:NADP+ oxidoreductase (EC 1.1.1.100), encoded by LR027880_1_312.
- H+ + NADPH + 3-Oxooctodecanoyl-ACP <=> NADP + 3-Hydroxyoctodecanoyl-ACP in the cytosol. 3-Hydroxyoctodecanoyl-ACP:NADP+ oxidoreductase (EC 1.1.1.100), encoded by LR027880_1_312.
- H+ + NADH + trans-2,3-Dehydroacyl-[acyl-carrier protein] => NAD + Acyl-[acyl-carrier protein] in the cytosol. acyl-[acyl-carrier-protein]:NAD+ oxidoreductase (EC 1.3.1.9), encoded by LR027880_1_310.
- R-3-hydroxypalmitoyl-acyl-carrierprotein- <=> H2O + 2-Hexadecenoyl-[acyl-carrier protein] in the cytosol. (3R)-3-Hydroxypalmitoyl-[acyl-carrier protein] hydro-lyase (EC 4.2.1.59), no gene assigned.
- H+ + NADH + (2E)-Octadecenoyl-[acp] => NAD + Stearoyl-[acyl-carrier protein] in the cytosol. rxn07579 (EC 1.3.1.9), encoded by LR027880_1_310.
- H2O + Stearoyl-[acyl-carrier protein] => H+ + ACP + ocdca in the cytosol. RXN-9548 (EC 3.1.2.14), no gene assigned.
- H+ + Malonyl-acyl-carrierprotein- + cis-dec-3-enoyl-[acyl-carrier protein] => CO2 + ACP + 3-oxo-cis-dodec-5-enoyl-[acyl-carrier protein] in the cytosol. 3-oxoacyl-[acyl-carrier-protein] synthase (n-C12:1) (EC 2.3.1.179, 2.3.1.41), encoded by LR027880_1_313.
- H+ + NADPH + 3-oxo-cis-dodec-5-enoyl-[acyl-carrier protein] <=> NADP + (R)-3-hydroxy-cis-dodec-5-enoyl-[acyl-carrier protein] in the cytosol. 3-oxoacyl-[acyl-carrier-protein] reductase (n-C12:1) (EC 1.1.1.100), encoded by LR027880_1_312.
- (R)-3-hydroxy-cis-dodec-5-enoyl-[acyl-carrier protein] => H2O + trans-3-cis-5-dodecenoyl-[acyl-carrier protein] in the cytosol. 3-hydroxyacyl-[acyl-carrier-protein] dehydratase (n-C12:1) (EC 4.2.1.59), no gene assigned.
- H+ + NADH + trans-3-cis-5-dodecenoyl-[acyl-carrier protein] <=> NAD + cis-dodec-5-enoyl-[acyl-carrier protein] in the cytosol. enoyl-[acyl-carrier-protein] reductase (NADH) (n-C12:1) (EC 1.3.1.9), encoded by LR027880_1_310.
- H+ + Malonyl-acyl-carrierprotein- + cis-dodec-5-enoyl-[acyl-carrier protein] => CO2 + ACP + 3-oxo-cis-myristol-7-eoyl-[acyl-carrier protein] in the cytosol. 3-oxoacyl-[acyl-carrier-protein] synthase (n-C14:1) (EC 2.3.1.179, 2.3.1.41), encoded by LR027880_1_313.
- H+ + NADPH + 3-oxo-cis-myristol-7-eoyl-[acyl-carrier protein] <=> NADP + (R)-3-hydroxy-cis-myristol-7-eoyl-[acyl-carrier protein] in the cytosol. 3-oxoacyl-[acyl-carrier-protein] reductase (n-C14:1) (EC 1.1.1.100), encoded by LR027880_1_312.
- (R)-3-hydroxy-cis-myristol-7-eoyl-[acyl-carrier protein] => H2O + trans-3-cis-7-myristoleoyl-[acyl-carrier protein] in the cytosol. 3-hydroxyacyl-[acyl-carrier-protein] dehydratase (n-C14:1) (EC 4.2.1.59), no gene assigned.
- H+ + NADH + trans-3-cis-7-myristoleoyl-[acyl-carrier protein] <=> NAD + Tetradecenoyl-ACP in the cytosol. enoyl-[acyl-carrier-protein] reductase (NADH) (n-C14:1) (EC 1.3.1.9), encoded by LR027880_1_310.
- H+ + Malonyl-acyl-carrierprotein- + Tetradecenoyl-ACP => CO2 + ACP + 3-oxo-cis-palm-9-eoyl-[acyl-carrier protein] in the cytosol. 3-oxoacyl-[acyl-carrier-protein] synthase (n-C16:1) (EC 2.3.1.179, 2.3.1.41), encoded by LR027880_1_313.
- H+ + NADPH + 3-oxo-cis-palm-9-eoyl-[acyl-carrier protein] <=> NADP + (R)-3-hydroxy-cis-palm-9-eoyl-[acyl-carrier protein] in the cytosol. 3-oxoacyl-[acyl-carrier-protein] reductase (n-C16:1) (EC 1.1.1.100), encoded by LR027880_1_312.
- (R)-3-hydroxy-cis-palm-9-eoyl-[acyl-carrier protein] => H2O + trans-3-cis-9-palmitoleoyl-[acyl-carrier protein] in the cytosol. 3-hydroxyacyl-[acyl-carrier-protein] dehydratase (n-C16:1) (EC 4.2.1.59), no gene assigned.
- H+ + NADH + trans-3-cis-9-palmitoleoyl-[acyl-carrier protein] <=> NAD + Hexadecenoyl-ACP in the cytosol. enoyl-[acyl-carrier-protein] reductase (NADH) (n-C16:1) (EC 1.3.1.9), encoded by LR027880_1_310.
- H+ + Malonyl-acyl-carrierprotein- + Hexadecenoyl-ACP => CO2 + ACP + 3-oxo-cis-vacc-11-enoyl-[acyl-carrier protein] in the cytosol. 3-oxoacyl-[acyl-carrier-protein] synthase (n-C18:1) (EC 2.3.1.179, 2.3.1.41), encoded by LR027880_1_313.
- H+ + NADPH + 3-oxo-cis-vacc-11-enoyl-[acyl-carrier protein] <=> NADP + (R)-3-hydroxy-cis-vacc-11-enoyl-[acyl-carrier protein] in the cytosol. 3-oxoacyl-[acyl-carrier-protein] reductase (n-C18:1) (EC 1.1.1.100), encoded by LR027880_1_312.
- (R)-3-hydroxy-cis-vacc-11-enoyl-[acyl-carrier protein] => H2O + trans-3-cis-11-vacceoyl-[acyl-carrier protein] in the cytosol. 3-hydroxyacyl-[acyl-carrier-protein] dehydratase (n-C18:1) (EC 4.2.1.59), no gene assigned.
- H+ + NADH + trans-3-cis-11-vacceoyl-[acyl-carrier protein] <=> NAD + Octadecenoyl-ACP in the cytosol. enoyl-[acyl-carrier-protein] reductase (NADH) (n-C18:1) (EC 1.3.1.9), encoded by LR027880_1_310.
- H2O + Octadecanoyl-ACP => H+ + ACP + ocdca in the cytosol. fatty-acyl-ACP hydrolase (EC 3.1.2.14), no gene assigned.
- 12 H+ + 8 NADPH + 4 Malonyl-acyl-carrierprotein- + Iso-C6:0 ACP => 4 H2O + 4 CO2 + 8 NADP + 4 ACP + Iso-C14:0 ACP in the cytosol. b-ketoacyl synthetase (Iso-C14:0) (EC 2.3.1.179, 2.3.1.41), encoded by LR027880_1_313.
- 12 H+ + 8 NADPH + 4 Malonyl-acyl-carrierprotein- + Iso-C7:0 ACP => 4 H2O + 4 CO2 + 8 NADP + 4 ACP + iso-C15:0 ACP in the cytosol. b-ketoacyl synthetase (Iso-C15:0) (EC 2.3.1.179, 2.3.1.41), encoded by LR027880_1_313.
- 15 H+ + 10 NADPH + 5 Malonyl-acyl-carrierprotein- + Fatty Acid (n-C5:0 ACP) => 5 H2O + 5 CO2 + 10 NADP + 5 ACP + pentadecanoyl-ACP (n-C15:0ACP) in the cytosol. b-ketoacyl synthetase (C15:0) (EC 2.3.1.179, 2.3.1.41), encoded by LR027880_1_313.
- 15 H+ + 10 NADPH + 5 Malonyl-acyl-carrierprotein- + Iso-C6:0 ACP => 5 H2O + 5 CO2 + 10 NADP + 5 ACP + Iso-C16:0 ACP in the cytosol. b-ketoacyl synthetase (Iso-C16:0) (EC 2.3.1.179, 2.3.1.41), encoded by LR027880_1_313.
- 18 H+ + 12 NADPH + 6 Malonyl-acyl-carrierprotein- + Fatty Acid (n-C5:0 ACP) => 6 H2O + 6 CO2 + 12 NADP + 6 ACP + heptadecanoyl-ACP (n-C17:0ACP) in the cytosol. b-ketoacyl synthetase (C17:0) (EC 2.3.1.179, 2.3.1.41), encoded by LR027880_1_313.
- H+ + Malonyl-acyl-carrierprotein- => CO2 + Acetyl-ACP in the cytosol. MALONYL-ACPDECARBOX-RXN (EC 2.3.1.179, 2.3.1.41), encoded by LR027880_1_313.
- H+ + Malonyl-acyl-carrierprotein- + Acetyl-ACP => CO2 + Acetoacetyl-ACP + ACP in the cytosol. Acyl-[acyl-carrier-protein]:malonyl-[acyl-carrier-protein] C-acyltransferase (decarboxylating) (EC 2.3.1.179, 2.3.1.41), encoded by LR027880_1_312 or LR027880_1_313 or LR027880_1_316.

Subsystem: palmitoleate biosynthesis I (from (5Z)-dodec-5-enoate)